SRR9205691.asm1 (Gibbons-Lab/2021_microbiome_course_data): Nitrogen metabolism
Organism: an organism or community that the file does not name
5 reactions and 4 genes.
The model file names no subsystems; reactions are grouped by the subsystem or pathway that their identifiers have in BiGG, VMH, KEGG or MetaCyc, so a group may be only a fragment of its pathway.

1. Allantoinase (ALLTN), EC 3.5.2.5
   Allantoin + H2O => Allantoate + H+  (cytosol)
   Genes: k141_1_12
   Rhea 30819, 30820; MetaNetX MNXR95769

2. Glutamate dehydrogenase (NAD) (GDH1), EC 1.4.1.2, 1.4.1.3, 1.4.1.4
   L-Glutamate + H2O + NAD+ <=> 2-Oxoglutarate + 2 H+ + NADH + Ammonia  (cytosol)
   Genes: k141_28_225
   Rhea 15133, 15134; KEGG R00243; MetaNetX MNXR100085

3. Glycine cleavage system, cytosol (GLYCL_2), EC 1.4.4.2, 1.8.1.4, 2.1.2.10
   CO2 + 5,10-Methylenetetrahydrofolate + NADH + Ammonium => Glycine + NAD+ + 5,6,7,8-Tetrahydrofolate  (cytosol)
   Genes: k141_1_175
   Rhea 27758, 27759; KEGG R01221; MetaNetX MNXR100330

4. NADH:flavorubredoxin oxidoreductase (NHFRBO), EC 1.7.1.14
   H+ + NADH + 2 Nitric oxide => H2O + Nitrous oxide + NAD+  (cytosol)
   Genes: k141_70_51
   Rhea 29607, 29608; KEGG R02492; MetaNetX MNXR101954

5. Ureidoglycolate hydrolase (UGLYCH), EC 3.5.1.116, 3.5.3.19
   H2O + 2 H+ + (-)-Ureidoglycolate => CO2 + Glyoxylate + 2 Ammonium  (cytosol)
   Rhea 19809, 19810; KEGG R00469; MetaNetX MNXR105091

Genes: k141_1_12, k141_28_225, k141_1_175, k141_70_51